One subsystem of 140.36 (emmamglass/PATHGENN), a genome-scale metabolic model of Borrelia hermsii: 9 reactions and 9 genes.
The model file names no subsystems; reactions are grouped by the subsystem or pathway that their identifiers have in BiGG, VMH, KEGG or MetaCyc, so a group may be only a fragment of its pathway.
The model names genes by KEGG entries, such as bhr:BH0620. These are probably homologs, not this organism's own genes.

1. chitobiose N-acetylglucosaminohydrolase, EC 3.2.1.52
   H2O + Chitobiose ⇌ 2 N-Acetyl-beta-D-glucosamine  (cytosol)
   Genes: bhr:BH0620 or bhi:L283_00010

2. Protein-N(pai)-phosphohistidine:sugar N(pai)-phosphotransferase, EC 2.7.1.69
   N-Acetyl-beta-D-glucosamine + Protein N-pros-phosphohistidine ⇌ N-Acetyl-D-glucosamine 6-phosphate + Protein histidine  (cytosol)
   Genes: bhr:BH0826A

3. N-Acetyl-D-glucosamine-6-phosphate amidohydrolase, EC 3.5.1.25
   N-Acetyl-D-glucosamine 6-phosphate + H2O ⇌ D-Glucosamine phosphate + Acetate  (cytosol)
   Genes: bhr:BH0151

4. D-Glucosamine-6-Phosphate Aminohydrolase (Ketol Isomerizing), EC 3.5.99.6
   H2O + D-Glucosamine phosphate ⇌ NH3 + 6-O-phosphonato-beta-D-fructofuranose  (cytosol)
   Genes: bhr:BH0152

5. N-Acetyl-D-glucosamine 6-phosphate 2-epimerase, EC 5.1.3.9
   N-Acetyl-D-glucosamine 6-phosphate ⇌ N-Acetylmannosamine 6-phosphate  (cytosol)
   Genes: bhi:L283_03230

6. Protein-N(pai)-phosphohistidine:sugar N(pai)-phosphotransferase, EC 2.7.1.69
   N-Acetylmuramate + Protein N-pros-phosphohistidine ⇌ 2-acetamido-3-O-[(1R)-1-carboxylatoethyl]-2-deoxy-6-O-phosphonato-beta-D-glucopyranose + Protein histidine  (cytosol)
   Genes: bhr:BH0559

7. Phosphoenolpyruvate:Udp-N-Acetyl-D-Glucosamine 1-Carboxyvinyl-Transferase, EC 2.5.1.7
   Phosphoenolpyruvate + UDP-N-acetylglucosamine → UDP-N-acetylglucosamine enolpyruvate + Phosphate  (cytosol)
   Genes: bhi:L283_02365

8. UDP-N-acetylmuramate:NADP+ oxidoreductase, EC 1.1.1.158, 1.3.1.98
   NADP + UDP-MurNAc ⇌ NADPH + H+ + UDP-N-acetylglucosamine enolpyruvate  (cytosol)
   Genes: bhr:BH0598

9. UDP-N-acetylmuramate:NADP+ oxidoreductase, EC 1.1.1.158, 1.3.1.98
   UDP-MurNAc + NAD ⇌ NADH + H+ + UDP-N-acetylglucosamine enolpyruvate  (cytosol)
   Genes: bhr:BH0598

Subsystem: Amino sugar and nucleotide sugar metabolism